A KEGG organism pathway
Organism: Burkholderia thailandensis 2002721723 (Prokaryotes > Bacteria > Betaproteobacteria > Burkholderia)
Genes are placed on KEGG's reference pathway by orthology. The organism may not use every step.

## Interactions and regulation (reference wiring, genes placed by orthology)
- Key: -> activation, -| inhibition, => induced expression, =| repressed expression, --- binding, -+- dissociation, ..> indirect effect, -/- lost interaction, ... state change.
- Orthophosphate is linked to phoR (relation type not given)
- phoR -> phoB/BTQ_4052 [phoB] (phosphorylation)
- phoB/BTQ_4052 [phoB] => BTQ_354 [ALP]/BTQ_355 [ALP]
- Nitrate/Nitrite is linked to BTQ_2064 [narX] (relation type not given)
- BTQ_2064 [narX] -> BTQ_2065 [narL]/BTQ_5621 [narL] (phosphorylation)
- BTQ_2065 [narL]/BTQ_5621 [narL] => BTQ_2060 [narG]/BTQ_4533 [narG]; narH; narJ; narI
- Potassium cation is linked to BTQ_1818 [envZ]/BTQ_911 [envZ] (relation type not given)
- BTQ_1818 [envZ]/BTQ_911 [envZ] -> ompR/BTQ_910 [ompR] (phosphorylation)
- D-Glucose is linked to BTQ_3432 [rcsC] (relation type not given)
- Copper is linked to BTQ_4663 [cusS]/BTQ_3668 [cusS] (relation type not given)
- BTQ_4663 [cusS]/BTQ_3668 [cusS] -> copR/BTQ_4662 [cusR] (phosphorylation)
- Potassium cation -> BTQ_1047 [kdpD]
- BTQ_1047 [kdpD] -> kdpE (phosphorylation)
- kdpE => kdpA; kdpB; kdpC
- BTQ_5011 [tctE]/BTQ_57 [tctE] -> BTQ_5012 [tctD]/BTQ_58 [tctD] (phosphorylation)
- glnD -> glnB
- glnB -> BTQ_2069 [glnL]
- BTQ_2069 [glnL] -> ntrC (phosphorylation)
- ntrC => glnA/BTQ_5228 [glnA]/BTQ_2086 [glnA]
- Nitrogen is linked to BTQ_2069 [glnL] and BTQ_159 [ntrY] (relation type not given)
- BTQ_159 [ntrY] -> BTQ_160 [ntrX] (phosphorylation)
- Succinate/(S)-Malate/L-Aspartate is linked to BTQ_421 [dctB] (relation type not given)
- BTQ_421 [dctB] -> BTQ_422 [dctD] (phosphorylation)
- BTQ_422 [dctD] => dctA/BTQ_2729 [dctA]
- rpoN => pilA
- the complex of BTQ_3122 [cheA]/BTQ_3446 [cheA] + tar group (tar, BTQ_5409 [aer], BTQ_637 [aer], BTQ_1549 [tsr], BTQ_324 [tsr], BTQ_3120 [tsr], BTQ_4972 [mcp], BTQ_5237 [mcp], BTQ_459 [mcp], BTQ_1395 [mcp], BTQ_3150 [mcp], BTQ_3448 [mcp], BTQ_4482 [mcp], BTQ_3742 [mcp]) + BTQ_3121 [cheW]/BTQ_3447 [cheW] -> cheY group (cheY, BTQ_3123 [cheY], BTQ_3445 [cheY], BTQ_4873 [cheY]); cheB2/BTQ_3117 [cheB]/BTQ_3451 [cheB] (phosphorylation)
- cheB2/BTQ_3117 [cheB]/BTQ_3451 [cheB] -| tar group (demethylation)
- cheR -> tar group (methylation)
- the complex of BTQ_3793 [wspA] + BTQ_3794 [wspB]/BTQ_3796 [wspD] + BTQ_3797 [wspE] -> BTQ_3798 [wspF] (phosphorylation)
- BTQ_3798 [wspF] -| BTQ_3793 [wspA] (demethylation)
- BTQ_3795 [wspC] -> BTQ_3793 [wspA] (methylation)
- BTQ_188 [regB] -> BTQ_189 [regA] (phosphorylation)
- BTQ_189 [regA] => cyt/BTQ_3083 [CYC]/BTQ_3750 [CYC]; petA; BTQ_2910 [CYC1]; BTQ_4906 [ccoN]; BTQ_4907 [ccoO]; cydA/BTQ_5432 [cydA]; cydB; BTQ_1609 [cydX]/BTQ_474 [cydX]
- flgM -| fliA/BTQ_3471 [fliA]

## Genes
- phoR (BTQ_1252): phosphate regulon sensor kinase PhoR [K07636; EC 2.7.13.3]
- BTQ_4052: transcriptional regulatory, C terminal family protein [K07657]
- phoB (BTQ_1251): phosphate regulon transcriptional regulatory protein PhoB [K07657]
- BTQ_354: alkaline phosphatase family protein [K01077; EC 3.1.3.1]
- BTQ_355: alkaline phosphatase family protein [K01077; EC 3.1.3.1]
- pstS (BTQ_1246): phosphate ABC transporter, phosphate-binding protein PstS [K02040]
- BTQ_1818: putative oxidative stress related two component system, sensor kinase [K07638; EC 2.7.13.3]
- BTQ_911: HAMP domain protein [K07638; EC 2.7.13.3]
- ompR (BTQ_1817): transcriptional regulatory protein ompR [K07659]
- BTQ_910: transcriptional regulatory, C terminal family protein [K07659]
- BTQ_2195: peptidase Do family protein [K04771; EC 3.4.21.107]
- BTQ_693: peptidase Do family protein [K04771; EC 3.4.21.107]
- BTQ_1366: PDZ domain family protein [K04771; EC 3.4.21.107]
- BTQ_1150: efflux transporter, RND family, MFP subunit [K07799]
- BTQ_1149: MMPL family protein [K07788]
- mdtC (BTQ_1148): multidrug resistance protein MdtC [K07789]
- BTQ_4663: heavy metal sensor kinase family protein [K07644; EC 2.7.13.3]
- BTQ_3668: heavy metal sensor kinase family protein [K07644; EC 2.7.13.3]
- BTQ_4662: response regulator [K07665]
- copR (BTQ_3669): transcriptional activator protein CopR [K07665]
- BTQ_2570: flagellar transcriptional activator family protein [K02403]
- BTQ_3127: flagellar transcriptional activator family protein [K02403]
- flhC (BTQ_3126): flagellar transcriptional regulator FlhC [K02402]
- BTQ_3442: bacterial flagellin C-terminal helical region family protein [K02406]
- BTQ_3139: hypothetical protein [K02406]
- fliA (BTQ_3106): RNA polymerase sigma factor for flagellar operon [K02405]
- BTQ_3471: RNA polymerase sigma factor, FliA/WhiG family protein [K02405]
- motA (BTQ_3125): flagellar motor stator protein MotA [K02556]
- motA (BTQ_3443): flagellar motor stator protein MotA [K02556]
- BTQ_1047: universal stress family protein [K07646; EC 2.7.13.3]
- kdpE (BTQ_1048): KDP operon transcriptional regulatory protein kdpE [K07667]
- kdpA (BTQ_1044): K+-transporting ATPase, A subunit [K01546]
- kdpB (BTQ_1045): K+-transporting ATPase, B subunit [K01547; EC 7.2.2.6]
- kdpC (BTQ_1046): K+-transporting ATPase, C subunit [K01548]
- BTQ_5011: HAMP domain protein [K07649; EC 2.7.13.3]
- BTQ_57: his Kinase A domain protein [K07649; EC 2.7.13.3]
- BTQ_5012: transcriptional regulatory, C terminal family protein [K07774]
- BTQ_58: transcriptional regulatory, C terminal family protein [K07774]
- BTQ_455: cytochrome oxidase assembly family protein [K02259; EC 1.17.99.9]
- lsdA (BTQ_5156): levansucrase [K00692; EC 2.4.1.10]
- dnaA (BTQ_3180): chromosomal replication initiator protein DnaA [K02313]
- ddpX (BTQ_4728): D-alanyl-D-alanine dipeptidase [K08641; EC 3.4.13.22]
- BTQ_5514: hpcH/HpaI aldolase/citrate lyase family protein [K01644; EC 4.1.3.34]
- BTQ_5523: hpcH/HpaI aldolase/citrate lyase family protein [K01644; EC 4.1.3.34]
- BTQ_3949: hpcH/HpaI aldolase/citrate lyase family protein [K01644; EC 4.1.3.34]
- BTQ_2064: GAF domain protein [K07673; EC 2.7.13.3]
- BTQ_2065: bacterial regulatory s, luxR family protein [K07684]
- BTQ_5621: bacterial regulatory s, luxR family protein [K07684]
- BTQ_2060: nitrate reductase, alpha subunit [K00370; EC 1.7.5.1, 1.7.99.-]
- BTQ_4533: nitrate reductase, alpha subunit [K00370; EC 1.7.5.1, 1.7.99.-]
- narH (BTQ_2061): nitrate reductase, beta subunit [K00371; EC 1.7.5.1, 1.7.99.-]
- narH (BTQ_4534): nitrate reductase, beta subunit [K00371; EC 1.7.5.1, 1.7.99.-]
- narI (BTQ_2063): respiratory nitrate reductase, gamma subunit [K00374; EC 1.7.5.1, 1.7.99.-]
- narI (BTQ_4536): respiratory nitrate reductase, gamma subunit [K00374; EC 1.7.5.1, 1.7.99.-]
- narJ (BTQ_2062): nitrate reductase molybdenum cofactor assembly chaperone [K00373]
- narJ (BTQ_4535): nitrate reductase molybdenum cofactor assembly chaperone [K00373]
- BTQ_4303: response regulator [K07675; EC 2.7.13.3]
- BTQ_3432: response regulator [K07677; EC 2.7.13.3]
- BTQ_3433: bacterial regulatory s, luxR family protein [K07687]
- BTQ_1350: bacterial regulatory s, luxR family protein [K07687]
- BTQ_3491: bacterial regulatory s, luxR family protein [K07687]
- BTQ_234: bacterial regulatory s, luxR family protein [K07689]
- BTQ_3435: bacterial extracellular solute-binding s, 3 family protein [K07679; EC 2.7.13.3]
- BTQ_2131: fatty acid desaturase family protein [K10255; EC 1.14.19.23, 1.14.19.45]
- BTQ_1348: spore Coat Protein U domain protein [K27078]
- BTQ_1345: fimbrial family protein [K27078]
- BTQ_884: fimbrial family protein [K27078]
- BTQ_885: spore Coat Protein U domain protein [K27078]
- BTQ_1344: spore Coat Protein U domain protein [K27078]
- BTQ_1346: gram-negative pili assembly chaperone, N-terminal domain protein [K07346]
- BTQ_883: gram-negative pili assembly chaperone, N-terminal domain protein [K07346]
- BTQ_3408: papC N-terminal domain protein [K07347]
- BTQ_1347: type VII secretion system (T7SS), usher family protein [K07347]
- BTQ_882: type VII secretion system (T7SS), usher family protein [K07347]
- BTQ_1555: flp/Fap pilin component family protein [K02651]
- BTQ_1475: flp/Fap pilin component family protein [K02651]
- BTQ_5552: flp/Fap pilin component family protein [K02651]
- BTQ_5553: flp/Fap pilin component family protein [K02651]
- cpaB (BTQ_1478): Flp pilus assembly protein CpaB [K02279]
- cpaB (BTQ_5556): Flp pilus assembly protein CpaB [K02279]
- BTQ_1479: bacterial type II and III secretion system family protein [K02280]
- BTQ_5557: bacterial type II and III secretion system family protein [K02280]
- BTQ_1480: response regulator [K02282]
- BTQ_5562: cobQ/CobB/MinD/ParA nucleotide binding domain protein [K02282]
- BTQ_1481: type II/IV secretion system family protein [K02283; EC 7.4.2.8]
- BTQ_5563: type II/IV secretion system family protein [K02283; EC 7.4.2.8]
- BTQ_1482: type II secretion system (T2SS), F family protein [K12510]
- BTQ_5564: type II secretion system (T2SS), F family protein [K12510]
- BTQ_1483: type II secretion system (T2SS), F family protein [K12511]
- BTQ_5565: type II secretion system (T2SS), F family protein [K12511]
- BTQ_1484: tetratricopeptide repeat family protein [K27079]
- BTQ_1486: tad-like Flp pilus-assembly family protein [K27080]
- BTQ_3901: tad-like Flp pilus-assembly family protein [K27080]
- glnD (BTQ_1885): protein-P-II uridylyltransferase [K00990; EC 2.7.7.59]
- glnB (BTQ_900): nitrogen regulatory protein P-II [K04751]
- BTQ_2069: his Kinase A domain protein [K07708; EC 2.7.13.3]
- ntrC (BTQ_2068): nitrogen regulation protein NR [K07712]
- BTQ_5228: glutamine synthetase, catalytic domain protein [K01915; EC 6.3.1.2]
- glnA (BTQ_2070): glutamine synthetase, type I [K01915; EC 6.3.1.2]
- BTQ_2086: glutamine synthetase, catalytic domain protein [K01915; EC 6.3.1.2]
- BTQ_159: HAMP domain protein [K13598; EC 2.7.13.3]
- BTQ_160: bacterial regulatory, Fis family protein [K13599]
- BTQ_80: acetyl-CoA C-acetyltransferase family protein [K00626; EC 2.3.1.9]
- BTQ_366: acetyl-CoA C-acetyltransferase family protein [K00626; EC 2.3.1.9]
- BTQ_1771: acetyl-CoA C-acetyltransferase family protein [K00626; EC 2.3.1.9]
- BTQ_1658: acetyl-CoA C-acetyltransferase family protein [K00626; EC 2.3.1.9]
- BTQ_1663: acetyl-CoA C-acetyltransferase family protein [K00626; EC 2.3.1.9]
- BTQ_421: his Kinase A domain protein [K10125; EC 2.7.13.3]
- BTQ_422: AAA domain family protein [K10126]
- dctA (BTQ_420): C4-dicarboxylate transport protein [K11103]
- BTQ_2729: sodium:dicarboxylate symporter family protein [K11103]
- rpoN (BTQ_507): RNA polymerase sigma-54 factor [K03092]
- pilA (BTQ_667): type IV pilin structural subunit [K02650]
- cheR (BTQ_3119): chemotaxis protein methyltransferase [K00575; EC 2.1.1.80]
- cheR (BTQ_3449): chemotaxis protein methyltransferase [K00575; EC 2.1.1.80]
- BTQ_4972: methyl-accepting chemotaxis (MCP) signaling domain protein [K03406]
- BTQ_5237: hypothetical protein [K03406]
- BTQ_459: methyl-accepting chemotaxis (MCP) signaling domain protein [K03406]
- BTQ_1395: hypothetical protein [K03406]
- BTQ_3150: methyl-accepting chemotaxis (MCP) signaling domain protein [K03406]
- BTQ_3448: methyl-accepting chemotaxis (MCP) signaling domain protein [K03406]
- BTQ_4482: methyl-accepting chemotaxis (MCP) signaling domain protein [K03406]
- BTQ_3742: methyl-accepting chemotaxis (MCP) signaling domain protein [K03406]
- BTQ_1549: hypothetical protein [K05874]
- BTQ_324: hypothetical protein [K05874]
- BTQ_3120: hypothetical protein [K05874]
- tar (BTQ_5466): methyl-accepting chemotaxis protein II [K05874]
- BTQ_5409: sensory box protein [K03776]
- BTQ_637: sensory box protein [K03776]
- BTQ_3121: cheW-like domain protein [K03408]
- BTQ_3447: cheW-like domain protein [K03408]
- BTQ_3122: cheW-like domain protein [K03407; EC 2.7.13.3]
- BTQ_3446: cheW-like domain protein [K03407; EC 2.7.13.3]
- cheY (BTQ_3116): chemotaxis protein CheY [K03413]
- BTQ_3123: response regulator [K03413]
- BTQ_3445: response regulator [K03413]
- BTQ_4873: response regulator [K03413]
- BTQ_3117: cheB methylesterase family protein [K03412; EC 3.1.1.61, 3.5.1.44]
- BTQ_3451: cheB methylesterase family protein [K03412; EC 3.1.1.61, 3.5.1.44]
- cheB2 (BTQ_3452): response regulator [K03412; EC 3.1.1.61, 3.5.1.44]
- BTQ_3795: tetratricopeptide repeat family protein [K13486]
- BTQ_3793: hypothetical protein [K13487]
- BTQ_3794: cheW-like domain protein [K13488]
- BTQ_3796: cheW-like domain protein [K13489]
- BTQ_3797: cheW-like domain protein [K13490]
- BTQ_3798: cheB methylesterase family protein [K13491; EC 3.1.1.61]
- BTQ_2703: ABC transporter family protein [K10004; EC 7.4.2.1]
- BTQ_2704: amino ABC transporter, permease, 3-TM region, His/Glu/Gln/Arg/opine family domain protein [K10002]
- BTQ_2705: amino ABC transporter, permease, 3-TM region, His/Glu/Gln/Arg/opine family domain protein [K10003]
- gltI (BTQ_2706): glutamate/aspartate periplasmic-binding protein [K10001]
- gltI (BTQ_4944): glutamate/aspartate periplasmic-binding protein [K10001]
- BTQ_766: cyclic nucleotide-binding domain protein [K10914]
- glsA (BTQ_5074): glutaminase A [K01425; EC 3.5.1.2]
- BTQ_188: his Kinase A domain protein [K15011; EC 2.7.13.3]
- BTQ_189: bacterial regulatory, Fis family protein [K15012]
- petA (BTQ_2912): ubiquinol-cytochrome c reductase, iron-sulfur subunit [K00411; EC 7.1.1.8]
- BTQ_2910: cytochrome C1 family protein [K00413]
- BTQ_3083: cytochrome c [K08738]
- cyt (BTQ_844): cytochrome c-552 [K08738]
- BTQ_3750: cytochrome c family protein [K08738]
- BTQ_4906: cytochrome C and Quinol oxidase polypeptide I family protein [K00404; EC 7.1.1.9]
- BTQ_4907: cytochrome c family protein [K00405]
- cydA (BTQ_476): cytochrome d ubiquinol oxidase subunit 1 [K00425; EC 7.1.1.7]
- BTQ_5432: bacterial Cytochrome Ubiquinol Oxidase family protein [K00425; EC 7.1.1.7]
- cydB (BTQ_475): cytochrome d ubiquinol oxidase, subunit II [K00426; EC 7.1.1.7]
- cydB (BTQ_5433): cytochrome d ubiquinol oxidase, subunit II [K00426; EC 7.1.1.7]
- BTQ_1609: cyd operon protein YbgT [K00424; EC 7.1.1.7]
- BTQ_474: cyd operon protein YbgT [K00424; EC 7.1.1.7]
- BTQ_4420: outer membrane efflux family protein [K12340]
- BTQ_2888: outer membrane efflux family protein [K12340]
- BTQ_3346: outer membrane efflux family protein [K12340]
- BTQ_2582: polysaccharide biosynthesis/export family protein [K01991]
- BTQ_3840: polysaccharide biosynthesis/export family protein [K01991]
- BTQ_558: polysaccharide biosynthesis/export family protein [K01991]
- BTQ_2607: polysaccharide biosynthesis/export family protein [K01991]
- ptp (BTQ_2581): low molecular weight protein-tyrosine-phosphatase ptp [K25307; EC 3.1.3.48]
- wzb (BTQ_3839): low molecular weight protein-tyrosine-phosphatase wzb [K25307; EC 3.1.3.48]
- BTQ_2041: low molecular weight phosphotyrosine phosphatase family protein [K25307; EC 3.1.3.48]
- BTQ_2580: exopolysaccharide transport family protein [K16692; EC 2.7.10.3]
- BTQ_3841: capsular exopolysaccharide family domain protein [K16692; EC 2.7.10.3]
- BTQ_3686: cobQ/CobB/MinD/ParA nucleotide binding domain protein [K16692; EC 2.7.10.3]
- BTQ_3635: UDP-N-acetylglucosamine 2-epimerase [K01791; EC 5.1.3.14]
- BTQ_4799: autoinducer synthetase family protein [K13061; EC 2.3.1.184]
- BTQ_4512: autoinducer synthetase family protein [K13061; EC 2.3.1.184]
- BTQ_4797: sigma-70, region 4 family protein [K19666]
- BTQ_4969: bacterial regulatory s, luxR family protein [K19666]
- BTQ_4670: RNA polymerase sigma factor, sigma-70 family protein [K23514]
- BTQ_4669: fecR family protein [K07165]
- BTQ_1349: his Kinase A domain protein [K20973; EC 2.7.13.3]
- flgM (BTQ_262): flagellar biosynthesis anti-sigma factor FlgM [K02398]
- flgM (BTQ_3472): flagellar biosynthesis anti-sigma factor FlgM [K02398]

## Compounds on the reference map, across all species
Oxygen; Orthophosphate; L-Glutamate; D-Glucose; Manganese; Oxaloacetate; Zinc cation; Succinate; L-Aspartate; L-Glutamine; Copper; Nitrite; D-Glucose 6-phosphate; Fumarate; (S)-Malate; Citrate; Acetoacetate; CO; Potassium cation; Nitrate; Hydrogen; Nickel; Magnesium cation; Ubiquinone; Nitric oxide; L-Noradrenaline; Nitrogen; L-Adrenaline; Menaquinone; L-Fucose; Trimethylamine N-oxide; Bacitracin; Tetrathionate; (3R)-3-Hydroxydodecanoyl-[acyl-carrier protein]; 2-Demethylmenaquinone; Fe-enterobactin; Vancomycin; Lead; Polymyxin B; N-(3-(S)-Hydroxybutyryl)homoserine lactone; 3-Hydroxy-palmitic acid methyl ester; Ramoplanin A2; Colistin sulfate; Fe3+; AI-2; 3',5'-Cyclic diGMP; CAI-1; 12-Methyltetradecanoic acid; cis-11-Methyl-2-dodecenoic acid; AIP-1; CSP; AIP-2; AIP-3; AIP-4; AgrD1 peptide

Name of this pathway: Two-component system - Burkholderia thailandensis 2002721723
KEGG pathway btq02020
Class: Environmental Information Processing > Signal transduction

Two-component signal transduction systems enable bacteria to sense, respond, and adapt to changes in their environment or in their intracellular state. Each two-component system consists of a sensor protein-histidine kinase (HK) and a response regulator (RR). In the prototypical two-component pathway, the sensor HK phosphorylates its own conserved His residue in response to a signal(s) in the environment. Subsequently, the phosphoryl group of HK is transferred onto a specific Asp residue on the RR. The activated RR can then effect changes in cellular physiology, often by regulating gene expression. Two-component pathways thus often enable cells to sense and respond to stimuli by inducing changes in transcription.

## Related pathways
- Oxidative phosphorylation; Peptidoglycan biosynthesis; Nitrogen metabolism; Bacterial chemotaxis; Flagellar assembly; Bacterial secretion system
